One subsystem of ecModel_batch (SysBioChalmers/EnzymeConstrained_humanModels), a genome-scale metabolic model of Homo sapiens: 82 reactions and 34 genes.

- ATP + CoA + propanoate -> pmet_HMR_0153 in the cytosol. (arm), encoded by ACSS3 or ACSS2 or ACSS1.
- 1.917e-06 prot_Q9H6R3 [extracellular] + pmet_HMR_0153 [cytosol] -> AMP [cytosol] + PPi [cytosol] + propanoyl-CoA [cytosol]. (No1), encoded by ACSS3.
- AMP + H+ + propanoyl-CoA -> pmet_HMR_4331 in the cytosol. (arm), encoded by ACSS3 or ACSS2 or ACSS1.
- 2.9551e-08 prot_Q9H6R3 [extracellular] + pmet_HMR_4331 [cytosol] -> CoA [cytosol] + propinol adenylate [cytosol]. (No1), encoded by ACSS3.
- CoA + propinol adenylate -> pmet_HMR_4331_REV in the cytosol. (reversible) (arm), encoded by ACSS3 or ACSS2 or ACSS1.
- 1.917e-06 prot_Q9H6R3 [extracellular] + pmet_HMR_4331_REV [cytosol] -> AMP [cytosol] + H+ [cytosol] + propanoyl-CoA [cytosol]. (reversible) (No1), encoded by ACSS3.
- 1.917e-06 prot_Q9NR19 [extracellular] + pmet_HMR_4331_REV [cytosol] -> AMP [cytosol] + H+ [cytosol] + propanoyl-CoA [cytosol]. (reversible) (No2), encoded by ACSS2.
- 1.917e-06 prot_Q9NUB1 [extracellular] + pmet_HMR_4331_REV [cytosol] -> AMP [cytosol] + H+ [cytosol] + propanoyl-CoA [cytosol]. (reversible) (No3), encoded by ACSS1.
- 2.9551e-08 prot_Q9NR19 [extracellular] + pmet_HMR_4331 [cytosol] -> CoA [cytosol] + propinol adenylate [cytosol]. (No2), encoded by ACSS2.
- 2.9551e-08 prot_Q9NUB1 [extracellular] + pmet_HMR_4331 [cytosol] -> CoA [cytosol] + propinol adenylate [cytosol]. (No3), encoded by ACSS1.
- 1.917e-06 prot_Q9NR19 [extracellular] + pmet_HMR_0153 [cytosol] -> AMP [cytosol] + PPi [cytosol] + propanoyl-CoA [cytosol]. (No2), encoded by ACSS2.
- 1.917e-06 prot_Q9NUB1 [extracellular] + pmet_HMR_0153 [cytosol] -> AMP [cytosol] + PPi [cytosol] + propanoyl-CoA [cytosol]. (No3), encoded by ACSS1.
- 2-oxobutyrate [mitochondria] + CoA [mitochondria] + NAD+ [mitochondria] + 4.8393e-07 prot_P09622 [extracellular] + 4.8393e-07 prot_P11182 [extracellular] + 4.8393e-07 prot_P12694 [extracellular] + 4.8393e-07 prot_P21953 [extracellular] -> CO2 [mitochondria] + NADH [mitochondria] + propanoyl-CoA [mitochondria]. (No1), encoded by BCKDHB and DLD and DBT and BCKDHA.
- FAD + propanoyl-CoA -> pmet_HMR_3212 in the mitochondria. (arm), encoded by ACAD10 or ACADM or ACADS or ACAD8 or ACAD9 or ACADSB or ACAD11.
- pmet_HMR_3212 [mitochondria] + 2.8637e-08 prot_Q6JQN1 [extracellular] -> acrylyl-CoA [mitochondria] + FADH2 [mitochondria]. (No1), encoded by ACAD10.
- pmet_HMR_3212 [mitochondria] + 1.4468e-05 prot_P11310 [extracellular] -> acrylyl-CoA [mitochondria] + FADH2 [mitochondria]. (No2), encoded by ACADM.
- pmet_HMR_3212 [mitochondria] + 6.825e-06 prot_P16219 [extracellular] -> acrylyl-CoA [mitochondria] + FADH2 [mitochondria]. (No3), encoded by ACADS.
- pmet_HMR_3212 [mitochondria] + 2.8637e-08 prot_Q9UKU7 [extracellular] -> acrylyl-CoA [mitochondria] + FADH2 [mitochondria]. (No4), encoded by ACAD8.
- pmet_HMR_3212 [mitochondria] + 2.8637e-08 prot_Q9H845 [extracellular] -> acrylyl-CoA [mitochondria] + FADH2 [mitochondria]. (No5), encoded by ACAD9.
- pmet_HMR_3212 [mitochondria] + 6.825e-06 prot_P45954 [extracellular] -> acrylyl-CoA [mitochondria] + FADH2 [mitochondria]. (No6), encoded by ACADSB.
- pmet_HMR_3212 [mitochondria] + 2.8637e-08 prot_Q709F0 [extracellular] -> acrylyl-CoA [mitochondria] + FADH2 [mitochondria]. (No7), encoded by ACAD11.
- AMP + PPi + propanoyl-CoA -> pmet_HMR_3797 in the mitochondria. (arm), encoded by ACSS3 or ACSS2 or ACSS1.
- 2.9551e-08 prot_Q9H6R3 [extracellular] + pmet_HMR_3797 [mitochondria] -> ATP [mitochondria] + CoA [mitochondria] + propanoate [mitochondria]. (No1), encoded by ACSS3.
- ATP + H+ + propanoate -> pmet_HMR_4460 in the mitochondria. (arm), encoded by ACSS3 or ACSS2 or ACSS1.
- 2.7612e-06 prot_Q9H6R3 [extracellular] + pmet_HMR_4460 [mitochondria] -> PPi [mitochondria] + propinol adenylate [mitochondria]. (No1), encoded by ACSS3.
- PPi + propinol adenylate -> pmet_HMR_4460_REV in the mitochondria. (reversible) (arm), encoded by ACSS3 or ACSS2 or ACSS1.
- 2.9551e-08 prot_Q9H6R3 [extracellular] + pmet_HMR_4460_REV [mitochondria] -> ATP [mitochondria] + H+ [mitochondria] + propanoate [mitochondria]. (reversible) (No1), encoded by ACSS3.
- ATP + CoA + propanoate -> pmet_HMR_3797_REV in the mitochondria. (reversible) (arm), encoded by ACSS3 or ACSS2 or ACSS1.
- 1.917e-06 prot_Q9H6R3 [extracellular] + pmet_HMR_3797_REV [mitochondria] -> AMP [mitochondria] + PPi [mitochondria] + propanoyl-CoA [mitochondria]. (reversible) (No1), encoded by ACSS3.
- 2 propanoyl-CoA [mitochondria] + 3.0864e-07 prot_P24752 [extracellular] -> CoA [mitochondria] + 2-Methyl-3-Oxo-Valeryl Coenzyme A [mitochondria]. Formation of 2-Methyl-3-Oxo-Valeryl Coa (No1), encoded by ACAT1.
- CoA [mitochondria] + 2-Methyl-3-Oxo-Valeryl Coenzyme A [mitochondria] + 9.4162e-06 prot_P24752 [extracellular] -> 2 propanoyl-CoA [mitochondria]. Formation of 2-Methyl-3-Oxo-Valeryl Coa (reversible) (No1), encoded by ACAT1.
- 1.917e-06 prot_Q9NR19 [extracellular] + pmet_HMR_3797_REV [mitochondria] -> AMP [mitochondria] + PPi [mitochondria] + propanoyl-CoA [mitochondria]. (reversible) (No2), encoded by ACSS2.
- 1.917e-06 prot_Q9NUB1 [extracellular] + pmet_HMR_3797_REV [mitochondria] -> AMP [mitochondria] + PPi [mitochondria] + propanoyl-CoA [mitochondria]. (reversible) (No3), encoded by ACSS1.
- 2.9551e-08 prot_Q9NR19 [extracellular] + pmet_HMR_4460_REV [mitochondria] -> ATP [mitochondria] + H+ [mitochondria] + propanoate [mitochondria]. (reversible) (No2), encoded by ACSS2.
- 2.9551e-08 prot_Q9NUB1 [extracellular] + pmet_HMR_4460_REV [mitochondria] -> ATP [mitochondria] + H+ [mitochondria] + propanoate [mitochondria]. (reversible) (No3), encoded by ACSS1.
- 2.7612e-06 prot_Q9NR19 [extracellular] + pmet_HMR_4460 [mitochondria] -> PPi [mitochondria] + propinol adenylate [mitochondria]. (No2), encoded by ACSS2.
- 2.7612e-06 prot_Q9NUB1 [extracellular] + pmet_HMR_4460 [mitochondria] -> PPi [mitochondria] + propinol adenylate [mitochondria]. (No3), encoded by ACSS1.
- 2.9551e-08 prot_Q9NR19 [extracellular] + pmet_HMR_3797 [mitochondria] -> ATP [mitochondria] + CoA [mitochondria] + propanoate [mitochondria]. (No2), encoded by ACSS2.
- 2.9551e-08 prot_Q9NUB1 [extracellular] + pmet_HMR_3797 [mitochondria] -> ATP [mitochondria] + CoA [mitochondria] + propanoate [mitochondria]. (No3), encoded by ACSS1.
- H+ [cytosol] + malonyl-CoA [cytosol] + 2.0576e-06 prot_O95822 [extracellular] -> acetyl-CoA [cytosol] + CO2 [cytosol]. (No1), encoded by MLYCD.
- H+ [mitochondria] + malonyl-CoA [mitochondria] + 2.0576e-06 prot_O95822 [extracellular] -> acetyl-CoA [mitochondria] + CO2 [mitochondria]. (No1), encoded by MLYCD.
- H+ [peroxisome] + malonyl-CoA [peroxisome] + 2.0576e-06 prot_O95822 [extracellular] -> acetyl-CoA [peroxisome] + CO2 [peroxisome]. (No1), encoded by MLYCD.
- ATP + H+ + propanoate -> pmet_HMR_4459 in the cytosol. (arm), encoded by ACSS3 or ACSS2 or ACSS1.
- 2.7612e-06 prot_Q9H6R3 [extracellular] + pmet_HMR_4459 [cytosol] -> PPi [cytosol] + propinol adenylate [cytosol]. (No1), encoded by ACSS3.
- 2.7612e-06 prot_Q9NR19 [extracellular] + pmet_HMR_4459 [cytosol] -> PPi [cytosol] + propinol adenylate [cytosol]. (No2), encoded by ACSS2.
- 2.7612e-06 prot_Q9NUB1 [extracellular] + pmet_HMR_4459 [cytosol] -> PPi [cytosol] + propinol adenylate [cytosol]. (No3), encoded by ACSS1.
- ATP [cytosol] + CoA [cytosol] + propanoate [cytosol] + 1.917e-06 prot_Q9NR19 [extracellular] -> ADP [cytosol] + Pi [cytosol] + propanoyl-CoA [cytosol]. Acetate Coenzyme A Ligase (ADP-Forming) (No1), encoded by ACSS2.
- 3-oxopropanoate [mitochondria] + CoA [mitochondria] + NAD+ [mitochondria] + 2.2046e-05 prot_Q02252 [extracellular] -> acetyl-CoA [mitochondria] + CO2 [mitochondria] + NADH [mitochondria]. (No1), encoded by ALDH6A1.
- hydracrylate [mitochondria] + NAD+ [mitochondria] + 7.8006e-07 prot_Q15392 [extracellular] -> 3-oxopropanoate [mitochondria] + H+ [mitochondria] + NADH [mitochondria]. (No1), encoded by DHCR24.
- 3-hydroxypropionyl-CoA [mitochondria] + H2O [mitochondria] + 9.838e-07 prot_Q6NVY1 [extracellular] -> CoA [mitochondria] + H+ [mitochondria] + hydracrylate [mitochondria]. (No1), encoded by HIBCH.
- 3-hydroxypropionyl-CoA + NADP+ -> pmet_HMR_9804 in the mitochondria. (arm), encoded by HSD3B7 or HTATIP2 or RDH10 or CBR4 or CTBP1 or RDH13 or BDH2 or HSD11B1L or WWOX or AKR1C1 or ADH5 or AKR1B10 or HSD17B11 or HSD17B8 or RDH14.
- pmet_HMR_9804 [mitochondria] + 0.0015753 prot_Q9H2F3 [extracellular] -> H+ [mitochondria] + NADPH [mitochondria] + 3-oxopropionyl-CoA [mitochondria]. (No1), encoded by HSD3B7.
- H+ + NADPH + 3-oxopropionyl-CoA -> pmet_HMR_9804_REV in the mitochondria. (reversible) (arm), encoded by HSD3B7 or HTATIP2 or RDH10 or CBR4 or CTBP1 or RDH13 or BDH2 or HSD11B1L or WWOX or AKR1C1 or ADH5 or AKR1B10 or HSD17B11 or HSD17B8 or RDH14.
- 0.0015753 prot_Q9H2F3 [extracellular] + pmet_HMR_9804_REV [mitochondria] -> 3-hydroxypropionyl-CoA [mitochondria] + NADP+ [mitochondria]. (reversible) (No1), encoded by HSD3B7.
- 1.5518e-06 prot_Q9BUP3 [extracellular] + pmet_HMR_9804_REV [mitochondria] -> 3-hydroxypropionyl-CoA [mitochondria] + NADP+ [mitochondria]. (reversible) (No2), encoded by HTATIP2.
- 0.50505 prot_Q8IZV5 [extracellular] + pmet_HMR_9804_REV [mitochondria] -> 3-hydroxypropionyl-CoA [mitochondria] + NADP+ [mitochondria]. (reversible) (No3), encoded by RDH10.
- 1.5518e-06 prot_Q8N4T8 [extracellular] + pmet_HMR_9804_REV [mitochondria] -> 3-hydroxypropionyl-CoA [mitochondria] + NADP+ [mitochondria]. (reversible) (No4), encoded by CBR4.
- 1.5518e-06 prot_Q13363 [extracellular] + pmet_HMR_9804_REV [mitochondria] -> 3-hydroxypropionyl-CoA [mitochondria] + NADP+ [mitochondria]. (reversible) (No5), encoded by CTBP1.
- 1.5518e-06 prot_Q8NBN7 [extracellular] + pmet_HMR_9804_REV [mitochondria] -> 3-hydroxypropionyl-CoA [mitochondria] + NADP+ [mitochondria]. (reversible) (No6), encoded by RDH13.
- 0.00054825 prot_Q9BUT1 [extracellular] + pmet_HMR_9804_REV [mitochondria] -> 3-hydroxypropionyl-CoA [mitochondria] + NADP+ [mitochondria]. (reversible) (No7), encoded by BDH2.
- 1.5518e-06 prot_Q7Z5J1 [extracellular] + pmet_HMR_9804_REV [mitochondria] -> 3-hydroxypropionyl-CoA [mitochondria] + NADP+ [mitochondria]. (reversible) (No8), encoded by HSD11B1L.
- 1.5518e-06 prot_Q9NZC7 [extracellular] + pmet_HMR_9804_REV [mitochondria] -> 3-hydroxypropionyl-CoA [mitochondria] + NADP+ [mitochondria]. (reversible) (No9), encoded by WWOX.
- 0.00019425 prot_Q04828 [extracellular] + pmet_HMR_9804_REV [mitochondria] -> 3-hydroxypropionyl-CoA [mitochondria] + NADP+ [mitochondria]. (reversible) (No10), encoded by AKR1C1.
- 5.7774e-08 prot_P11766 [extracellular] + pmet_HMR_9804_REV [mitochondria] -> 3-hydroxypropionyl-CoA [mitochondria] + NADP+ [mitochondria]. (reversible) (No11), encoded by ADH5.
- 1.5518e-06 prot_O60218 [extracellular] + pmet_HMR_9804_REV [mitochondria] -> 3-hydroxypropionyl-CoA [mitochondria] + NADP+ [mitochondria]. (reversible) (No12), encoded by AKR1B10.
- 4.7893e-05 prot_Q8NBQ5 [extracellular] + pmet_HMR_9804_REV [mitochondria] -> 3-hydroxypropionyl-CoA [mitochondria] + NADP+ [mitochondria]. (reversible) (No13), encoded by HSD17B11.
- 4.7893e-05 prot_Q92506 [extracellular] + pmet_HMR_9804_REV [mitochondria] -> 3-hydroxypropionyl-CoA [mitochondria] + NADP+ [mitochondria]. (reversible) (No14), encoded by HSD17B8.
- 1.5518e-06 prot_Q9HBH5 [extracellular] + pmet_HMR_9804_REV [mitochondria] -> 3-hydroxypropionyl-CoA [mitochondria] + NADP+ [mitochondria]. (reversible) (No15), encoded by RDH14.
- pmet_HMR_9804 [mitochondria] + 1.1067e-06 prot_Q9BUP3 [extracellular] -> H+ [mitochondria] + NADPH [mitochondria] + 3-oxopropionyl-CoA [mitochondria]. (No2), encoded by HTATIP2.
- pmet_HMR_9804 [mitochondria] + 0.15432 prot_Q8IZV5 [extracellular] -> H+ [mitochondria] + NADPH [mitochondria] + 3-oxopropionyl-CoA [mitochondria]. (No3), encoded by RDH10.
- pmet_HMR_9804 [mitochondria] + 1.1067e-06 prot_Q8N4T8 [extracellular] -> H+ [mitochondria] + NADPH [mitochondria] + 3-oxopropionyl-CoA [mitochondria]. (No4), encoded by CBR4.
- pmet_HMR_9804 [mitochondria] + 1.1067e-06 prot_Q13363 [extracellular] -> H+ [mitochondria] + NADPH [mitochondria] + 3-oxopropionyl-CoA [mitochondria]. (No5), encoded by CTBP1.
- pmet_HMR_9804 [mitochondria] + 1.1067e-06 prot_Q8NBN7 [extracellular] -> H+ [mitochondria] + NADPH [mitochondria] + 3-oxopropionyl-CoA [mitochondria]. (No6), encoded by RDH13.
- pmet_HMR_9804 [mitochondria] + 0.00054825 prot_Q9BUT1 [extracellular] -> H+ [mitochondria] + NADPH [mitochondria] + 3-oxopropionyl-CoA [mitochondria]. (No7), encoded by BDH2.
- pmet_HMR_9804 [mitochondria] + 1.1067e-06 prot_Q7Z5J1 [extracellular] -> H+ [mitochondria] + NADPH [mitochondria] + 3-oxopropionyl-CoA [mitochondria]. (No8), encoded by HSD11B1L.
- pmet_HMR_9804 [mitochondria] + 1.1067e-06 prot_Q9NZC7 [extracellular] -> H+ [mitochondria] + NADPH [mitochondria] + 3-oxopropionyl-CoA [mitochondria]. (No9), encoded by WWOX.
- pmet_HMR_9804 [mitochondria] + 0.00018275 prot_Q04828 [extracellular] -> H+ [mitochondria] + NADPH [mitochondria] + 3-oxopropionyl-CoA [mitochondria]. (No10), encoded by AKR1C1.
- 9.812e-07 prot_P11766 [extracellular] + pmet_HMR_9804 [mitochondria] -> H+ [mitochondria] + NADPH [mitochondria] + 3-oxopropionyl-CoA [mitochondria]. (No11), encoded by ADH5.
- 1.1067e-06 prot_O60218 [extracellular] + pmet_HMR_9804 [mitochondria] -> H+ [mitochondria] + NADPH [mitochondria] + 3-oxopropionyl-CoA [mitochondria]. (No12), encoded by AKR1B10.
- pmet_HMR_9804 [mitochondria] + 4.7893e-05 prot_Q8NBQ5 [extracellular] -> H+ [mitochondria] + NADPH [mitochondria] + 3-oxopropionyl-CoA [mitochondria]. (No13), encoded by HSD17B11.
- pmet_HMR_9804 [mitochondria] + 4.7893e-05 prot_Q92506 [extracellular] -> H+ [mitochondria] + NADPH [mitochondria] + 3-oxopropionyl-CoA [mitochondria]. (No14), encoded by HSD17B8.
- pmet_HMR_9804 [mitochondria] + 1.1067e-06 prot_Q9HBH5 [extracellular] -> H+ [mitochondria] + NADPH [mitochondria] + 3-oxopropionyl-CoA [mitochondria]. (No15), encoded by RDH14.

Genes: ACSS3, ACSS2, ACSS1, ACAD10, ACADM, ACADS, ACAD8, ACAD9, ACADSB, ACAD11, BCKDHB, DLD, DBT, BCKDHA, MLYCD, ALDH6A1, DHCR24, HIBCH, HSD3B7, HTATIP2, RDH10, CBR4, CTBP1, RDH13, BDH2, HSD11B1L, WWOX, AKR1C1, ADH5, AKR1B10, HSD17B11, HSD17B8, RDH14, ACAT1

Subsystem: Propanoate metabolism